Metabolic pathways - Mammaliicoccus vitulinus (part 5 of 6)
KEGG pathway mvt01100
Organism: Mammaliicoccus vitulinus (Prokaryotes > Bacteria > Bacilli > Mammaliicoccus)
Derived from the reference map by orthology, which does not show that the pathway is active here.

Further reactions
  2-Methylpropanoyl-CoA <=> [Dihydrolipoyllysine-residue (2-methylpropanoyl)transferase] S-(2-methylpropanoyl)dihydrolipoyllysine. 2-Methylpropanoyl-CoA + Enzyme N6-(dihydrolipoyl)lysine <=> CoA + [Dihydrolipoyllysine-residue (2-methylpropanoyl)transferase] S-(2-methylpropanoyl)dihydrolipoyllysine (R02662, EC 2.3.1.168). Catalysed by 2-oxoisovalerate dehydrogenase E2 component (dihydrolipoyl transacylase): I6J10_04995.
  D-Phenylalanine <=> Phenylpyruvate. D-Phenylalanine + 2-Oxoglutarate <=> Phenylpyruvate + D-Glutamate (R01582, EC 2.6.1.21). Catalysed by D-alanine transaminase: dat.
  Itaconate <=> Itaconyl-CoA. ATP + Itaconate + CoA <=> ADP + Orthophosphate + Itaconyl-CoA (R02404, EC 6.2.1.5). Catalysed by succinyl-CoA synthetase alpha subunit: sucD; succinyl-CoA synthetase beta subunit: sucC.
  GTP <=> Guanosine 3'-diphosphate 5'-triphosphate. ATP + GTP <=> AMP + Guanosine 3'-diphosphate 5'-triphosphate (R00429, EC 2.7.6.5). Catalysed by GTP diphosphokinase / guanosine-3',5'-bis(diphosphate) 3'-diphosphatase: I6J10_05665; GTP pyrophosphokinase: I6J10_00055, I6J10_02070.
  Guanosine 3'-diphosphate 5'-triphosphate <=> Guanosine 3',5'-bis(diphosphate). Guanosine 3'-diphosphate 5'-triphosphate + H2O <=> Guanosine 3',5'-bis(diphosphate) + Orthophosphate (R03409, EC 3.6.1.11, 3.6.1.40). Catalysed by exopolyphosphatase / guanosine-5'-triphosphate,3'-diphosphate pyrophosphatase: ppx (I6J10_06730).
  Guanosine 3',5'-bis(diphosphate) <=> GDP. Guanosine 3',5'-bis(diphosphate) + H2O <=> GDP + Diphosphate (R00336, EC 3.1.7.2). Catalysed by GTP diphosphokinase / guanosine-3',5'-bis(diphosphate) 3'-diphosphatase: I6J10_05665.
  GDP <=> GTP. GTP + Pyruvate <=> GDP + Phosphoenolpyruvate (R00430, EC 2.7.1.40). Catalysed by pyruvate kinase: pyk.
  Guanine <=> GMP. GMP + Diphosphate <=> Guanine + 5-Phospho-alpha-D-ribose 1-diphosphate (R01229, EC 2.4.2.22, 2.4.2.8). Catalysed by hypoxanthine phosphoribosyltransferase: hpt (I6J10_11680); xanthine phosphoribosyltransferase: xpt (I6J10_11260).
  Xanthine <=> Xanthosine 5'-phosphate. Xanthosine 5'-phosphate + Diphosphate <=> Xanthine + 5-Phospho-alpha-D-ribose 1-diphosphate (R02142, EC 2.4.2.22, 2.4.2.8). Catalysed by hypoxanthine phosphoribosyltransferase: hpt; xanthine phosphoribosyltransferase: xpt.
  Xanthosine <=> Xanthine. Xanthosine + Orthophosphate <=> Xanthine + alpha-D-Ribose 1-phosphate (R02297, EC 2.4.2.1). Catalysed by purine-nucleoside phosphorylase: deoD.
  dGTP <=> dGMP. dGTP + H2O <=> dGMP + Diphosphate (R01855, EC 3.6.1.-). Catalysed by XTP/dITP diphosphohydrolase: I6J10_02940.
  Deoxyguanosine <=> dGMP. ATP + Deoxyguanosine <=> ADP + dGMP (R01967, EC 2.7.1.113). Catalysed by deoxyguanosine kinase: I6J10_12015.
  Deoxyguanosine <=> Guanine. Deoxyguanosine + Orthophosphate <=> Guanine + 2-Deoxy-D-ribose 1-phosphate (R01969, EC 2.4.2.1). Catalysed by purine-nucleoside phosphorylase: deoD.
  Dihydrofolate <=> Folate. Dihydrofolate + NAD+ <=> Folate + NADH + H+ (R02235, EC 1.5.1.3). Catalysed by dihydrofolate reductase: I6J10_04580.
  Folate <=> Tetrahydrofolate. Tetrahydrofolate + 2 NAD+ <=> Folate + 2 NADH + 2 H+ (R00937, EC 1.5.1.3). Catalysed by dihydrofolate reductase: I6J10_04580.
  Tetrahydrofolate <=> 10-Formyltetrahydrofolate. 10-Formyltetrahydrofolate + H2O <=> Formate + Tetrahydrofolate (R00944, EC 3.5.1.10). Catalysed by formyltetrahydrofolate deformylase: purU (I6J10_08970).
  Folinic acid <=> 5,10-Methenyltetrahydrofolate. ATP + Folinic acid + H+ <=> ADP + Orthophosphate + 5,10-Methenyltetrahydrofolate (R02301, EC 6.3.3.2). Catalysed by 5-formyltetrahydrofolate cyclo-ligase: I6J10_05205.
  Tetrahydrofolate <=> 10-Formyltetrahydrofolate. L-Methionyl-tRNA + 10-Formyltetrahydrofolate <=> Tetrahydrofolate + N-Formylmethionyl-tRNA (R03940, EC 2.1.2.9). Catalysed by methionyl-tRNA formyltransferase: fmt (I6J10_03205).
  Tetrahydrofolate <=> 5,10-Methenyltetrahydrofolate. 5'-Phosphoribosylglycinamide + 5,10-Methenyltetrahydrofolate + H2O <=> 5'-Phosphoribosyl-N-formylglycinamide + Tetrahydrofolate (R04326, EC 2.1.2.2). Catalysed by phosphoribosylglycinamide formyltransferase 1: purN.
  Folate <=> Tetrahydrofolate. Tetrahydrofolate + 2 NADP+ <=> Folate + 2 NADPH + 2 H+ (R00940, EC 1.5.1.3). Catalysed by dihydrofolate reductase: I6J10_04580.
  Dihydrofolate <=> Folate. Dihydrofolate + NADP+ <=> Folate + NADPH + H+ (R02236, EC 1.5.1.3). Catalysed by dihydrofolate reductase: I6J10_04580.
  L-Methionine <=> Methanethiol. O-Acetyl-L-homoserine + Methanethiol <=> L-Methionine + Acetate (R00651, EC 2.5.1.49). Catalysed by O-acetylhomoserine (thiol)-lyase: I6J10_00710.
  Adenosine <=> Adenine. Adenosine + Orthophosphate <=> Adenine + alpha-D-Ribose 1-phosphate (R01561, EC 2.4.2.1). Catalysed by purine-nucleoside phosphorylase: deoD; purine-nucleoside/S-methyl-5'-thioadenosine phosphorylase / adenosine deaminase: pgeF.
  AMP <=> Adenine. AMP + Diphosphate <=> Adenine + 5-Phospho-alpha-D-ribose 1-diphosphate (R00190, EC 2.4.2.7). Catalysed by adenine phosphoribosyltransferase: I6J10_05670.
  dATP <=> dADP. dATP + Pyruvate <=> dADP + Phosphoenolpyruvate (R01138, EC 2.7.1.40). Catalysed by pyruvate kinase: pyk.
  dADP <=> dAMP. ATP + dAMP <=> ADP + dADP (R01547, EC 2.7.4.3). Catalysed by adenylate kinase: I6J10_08355.
  Deoxyadenosine <=> Deoxyinosine. Deoxyadenosine + H2O <=> Deoxyinosine + Ammonia (R02556, EC 3.5.4.4). Catalysed by adenosine deaminase: add.
  Deoxyadenosine <=> Adenine. Deoxyadenosine + Orthophosphate <=> Adenine + 2-Deoxy-D-ribose 1-phosphate (R02557, EC 2.4.2.1). Catalysed by purine-nucleoside phosphorylase: deoD.
  dAMP <=> Deoxyadenosine. ATP + Deoxyadenosine <=> ADP + dAMP (R02089, EC 2.7.1.76). Catalysed by deoxyadenosine/deoxycytidine kinase: I6J10_12010.
  L-Methionine <=> L-Methionine S-oxide. L-Methionine + Thioredoxin disulfide + H2O <=> L-Methionine S-oxide + Thioredoxin (R02025, EC 1.8.4.14). Catalysed by L-methionine (R)-S-oxide reductase: I6J10_06100.
  1-(5'-Phosphoribosyl)-5-amino-4-imidazolecarboxamide <=> 5-Amino-4-imidazolecarboxyamide. 1-(5'-Phosphoribosyl)-5-amino-4-imidazolecarboxamide + Diphosphate <=> 5-Amino-4-imidazolecarboxyamide + 5-Phospho-alpha-D-ribose 1-diphosphate (R04378, EC 2.4.2.7). Catalysed by adenine phosphoribosyltransferase: I6J10_05670.
  Hypoxanthine <=> Deoxyinosine. Deoxyinosine + Orthophosphate <=> Hypoxanthine + 2-Deoxy-D-ribose 1-phosphate (R02748, EC 2.4.2.1). Catalysed by purine-nucleoside phosphorylase: deoD.
  IMP <=> Hypoxanthine. IMP + Diphosphate <=> Hypoxanthine + 5-Phospho-alpha-D-ribose 1-diphosphate (R01132, EC 2.4.2.8). Catalysed by hypoxanthine phosphoribosyltransferase: hpt.
  IMP <=> GMP. IMP + Ammonia + NADP+ <=> GMP + NADPH + H+ (R01134, EC 1.7.1.7). Catalysed by GMP reductase: guaC (I6J10_04085).
  Dimethylallyl diphosphate <=> tRNA containing 6-isopentenyladenosine. Dimethylallyl diphosphate + tRNA adenine <=> Diphosphate + tRNA containing 6-isopentenyladenosine (R01122, EC 2.5.1.75). Catalysed by tRNA dimethylallyltransferase: miaA (I6J10_03920).
  3-Methyl-2-oxobutanoic acid <=> L-Valine. L-Valine + H2O + NAD+ <=> 3-Methyl-2-oxobutanoic acid + Ammonia + NADH + H+ (R01434, EC 1.4.1.9). Catalysed by leucine dehydrogenase: I6J10_05020.
  3-Methyl-2-oxobutanoic acid <=> [Dihydrolipoyllysine-residue (2-methylpropanoyl)transferase] S-(2-methylpropanoyl)dihydrolipoyllysine. 3-Methyl-2-oxobutanoic acid + Enzyme N6-(lipoyl)lysine <=> [Dihydrolipoyllysine-residue (2-methylpropanoyl)transferase] S-(2-methylpropanoyl)dihydrolipoyllysine + CO2 (R01701, EC 1.2.4.4). Catalysed by 2-oxoisovalerate dehydrogenase E1 component subunit alpha: I6J10_05005; 2-oxoisovalerate dehydrogenase E1 component subunit beta: I6J10_05000.
  2-Oxobutanoate <=> 2-(alpha-Hydroxypropyl)thiamine diphosphate. 2-Oxobutanoate + Thiamin diphosphate <=> 2-(alpha-Hydroxypropyl)thiamine diphosphate + CO2 (R10996, EC 1.2.4.4). Catalysed by 2-oxoisovalerate dehydrogenase E1 component subunit alpha: I6J10_05005; 2-oxoisovalerate dehydrogenase E1 component subunit beta: I6J10_05000.
  2-(alpha-Hydroxypropyl)thiamine diphosphate <=> Enzyme N6-(S-propyldihydrolipoyl)lysine. 2-(alpha-Hydroxypropyl)thiamine diphosphate + Enzyme N6-(lipoyl)lysine <=> Enzyme N6-(S-propyldihydrolipoyl)lysine + Thiamin diphosphate (R10997, EC 1.2.4.4). Catalysed by 2-oxoisovalerate dehydrogenase E1 component subunit alpha: I6J10_05005; 2-oxoisovalerate dehydrogenase E1 component subunit beta: I6J10_05000.
  (S)-3-Methyl-2-oxopentanoic acid <=> L-Isoleucine. L-Isoleucine + NAD+ + H2O <=> (S)-3-Methyl-2-oxopentanoic acid + Ammonia + NADH + H+ (R02196, EC 1.4.1.9). Catalysed by leucine dehydrogenase: I6J10_05020.
  (S)-3-Methyl-2-oxopentanoic acid <=> [Dihydrolipoyllysine-residue (2-methylpropanoyl)transferase] S-(2-methylbutanoyl)dihydrolipoyllysine. (S)-3-Methyl-2-oxopentanoic acid + Enzyme N6-(lipoyl)lysine <=> [Dihydrolipoyllysine-residue (2-methylpropanoyl)transferase] S-(2-methylbutanoyl)dihydrolipoyllysine + CO2 (R04225, EC 1.2.4.4). Catalysed by 2-oxoisovalerate dehydrogenase E1 component subunit alpha: I6J10_05005; 2-oxoisovalerate dehydrogenase E1 component subunit beta: I6J10_05000.
  (S)-2-Methylbutanoyl-CoA <=> [Dihydrolipoyllysine-residue (2-methylpropanoyl)transferase] S-(2-methylbutanoyl)dihydrolipoyllysine. (S)-2-Methylbutanoyl-CoA + Enzyme N6-(dihydrolipoyl)lysine <=> CoA + [Dihydrolipoyllysine-residue (2-methylpropanoyl)transferase] S-(2-methylbutanoyl)dihydrolipoyllysine (R03174, EC 2.3.1.168). Catalysed by 2-oxoisovalerate dehydrogenase E2 component (dihydrolipoyl transacylase): I6J10_04995.
  alpha-D-Glucose <=> D-Fructose (R00878, EC 5.3.1.5). Catalysed by xylose isomerase: xylA (I6J10_10535).
  D-Fructose <=> D-Fructose 6-phosphate. ATP + D-Fructose <=> ADP + D-Fructose 6-phosphate (R00760, EC 2.7.1.4). Catalysed by fructokinase: I6J10_08960.
  D-Fructose 1-phosphate <=> Glycerone phosphate. D-Fructose 1-phosphate <=> Glycerone phosphate + D-Glyceraldehyde (R02568, EC 4.1.2.13). Catalysed by fructose-bisphosphate aldolase, class I: I6J10_10160; fructose-bisphosphate aldolase, class II: I6J10_00105, I6J10_07980.
  D-Fructose 1-phosphate <=> D-Fructose 1,6-bisphosphate. ATP + D-Fructose 1-phosphate <=> ADP + D-Fructose 1,6-bisphosphate (R13203, EC 2.7.1.56). Catalysed by 1-phosphofructokinase: pfkB (I6J10_00865).
  D-Mannose <=> D-Mannose 6-phosphate. Protein N(pi)-phospho-L-histidine + D-Mannose <=> Protein histidine + D-Mannose 6-phosphate (R02630, EC 2.7.1.191). Catalysed by mannose PTS system EIIBCA component: I6J10_10390.
  D-Fructose <=> D-Fructose 1-phosphate. Protein N(pi)-phospho-L-histidine + D-Fructose <=> Protein histidine + D-Fructose 1-phosphate (R03232, EC 2.7.1.202). Catalysed by fructose PTS system EIIA component: I6J10_00115; fructose PTS system EIIBC or EIIC component: I6J10_00110, I6J10_00870.
  alpha-D-Glucose <=> beta-D-Glucose (R01602, EC 5.1.3.3). Catalysed by aldose 1-epimerase: I6J10_12535.
  beta-D-Glucose <=> beta-D-Glucose 6-phosphate. ATP + beta-D-Glucose <=> ADP + beta-D-Glucose 6-phosphate (R01600, EC 2.7.1.2). Catalysed by glucokinase: I6J10_05190.
  alpha-D-Glucose 6-phosphate <=> alpha-D-Glucose. Protein N(pi)-phospho-L-histidine + D-Glucose <=> Protein histidine + alpha-D-Glucose 6-phosphate (R02738, EC 2.7.1.199). Catalysed by sugar PTS system EIIA component: I6J10_04550; maltose/glucose PTS system EIICB component: malX (I6J10_03555), I6J10_12055; glucose PTS system EIICBA or EIICB component: I6J10_04205.
  Cytidine <=> Uridine. Cytidine + H2O <=> Uridine + Ammonia (R01878, EC 3.5.4.5). Catalysed by cytidine deaminase: cdd (I6J10_05345).
  Uracil <=> Pseudouridine 5'-phosphate. Uracil + D-Ribose 5-phosphate <=> Pseudouridine 5'-phosphate + H2O (R01055, EC 4.2.1.70). Catalysed by pseudouridylate synthase: I6J10_02570.
  Cytidine <=> Cytosine. Cytidine + Orthophosphate <=> Cytosine + alpha-D-Ribose 1-phosphate (R02296, EC 2.4.2.2). Catalysed by pyrimidine-nucleoside phosphorylase: I6J10_08085.
  CMP <=> Cytidine. ATP + Cytidine <=> ADP + CMP (R00513, EC 2.7.1.48). Catalysed by uridine kinase: udk (I6J10_05545).
  CMP <=> Cytidine. UTP + Cytidine <=> UDP + CMP (R00516). Catalysed by uridine kinase: udk.
  CMP <=> Cytidine. GTP + Cytidine <=> GDP + CMP (R00517, EC 2.7.1.48). Catalysed by uridine kinase: udk.
  CMP <=> Cytidine. dATP + Cytidine <=> dADP + CMP (R01548). Catalysed by uridine kinase: udk.
  CMP <=> Cytidine. dGTP + Cytidine <=> dGDP + CMP (R02091). Catalysed by uridine kinase: udk.
  CMP <=> Cytidine. dCTP + Cytidine <=> dCDP + CMP (R02371). Catalysed by uridine kinase: udk.
  CMP <=> Cytidine. dUTP + Cytidine <=> dUDP + CMP (R02372). Catalysed by uridine kinase: udk.
  CDP <=> CMP. ATP + CMP <=> ADP + CDP (R00512, EC 2.7.4.25). Catalysed by CMP/dCMP kinase: I6J10_04830.
  dUDP <=> dUMP. ATP + dUMP <=> ADP + dUDP (R02098, EC 2.7.4.9). Catalysed by dTMP kinase: I6J10_11535.
  dUMP <=> dCMP. dCMP + H2O <=> dUMP + Ammonia (R01663, EC 3.5.4.12). Catalysed by dCMP deaminase: I6J10_05455.
  D-Lysine <=> 6-Amino-2-oxohexanoate. D-Lysine + 2-Oxo acid <=> 6-Amino-2-oxohexanoate + D-Amino acid (R02851, EC 2.6.1.21). Catalysed by D-alanine transaminase: dat.
  D-Serine <=> Pyruvate. D-Serine <=> Pyruvate + Ammonia (R00221, EC 4.3.1.18). Catalysed by D-serine dehydratase: I6J10_08860.
  L-Serine <=> Dehydroalanine. L-Serine <=> Dehydroalanine + H2O (R00590, EC 4.3.1.17). Catalysed by L-serine dehydratase: sdaAB, sdaAA.
  L-Serine <=> 5,10-Methylenetetrahydromethanopterin. L-Serine + 5,6,7,8-Tetrahydromethanopterin <=> 5,10-Methylenetetrahydromethanopterin + Glycine + H2O (R09099, EC 2.1.2.1). Catalysed by glycine hydroxymethyltransferase: I6J10_07915.
  Uroporphyrinogen I <=> Coproporphyrinogen I. Uroporphyrinogen I <=> Coproporphyrinogen I + 4 CO2 (R04972, EC 4.1.1.37). Catalysed by uroporphyrinogen decarboxylase: hemE.
  Heme <=> Heme O. Heme + H2O + trans,trans-Farnesyl diphosphate <=> Heme O + Diphosphate (R07411, EC 2.5.1.141). Catalysed by heme o synthase: I6J10_02755.
  Heme O <=> Heme A. Heme O + H2O + 2 Acceptor <=> Heme A + 2 Reduced acceptor (R07412, EC 1.17.99.9). Catalysed by heme a synthase: I6J10_02750.
  Hydroxyproline <=> L-1-Pyrroline-3-hydroxy-5-carboxylate. Hydroxyproline + NAD+ <=> L-1-Pyrroline-3-hydroxy-5-carboxylate + NADH + H+ (R03291, EC 1.5.1.2). Catalysed by pyrroline-5-carboxylate reductase: proC.
  Hydroxyproline <=> L-1-Pyrroline-3-hydroxy-5-carboxylate. Hydroxyproline + NADP+ <=> L-1-Pyrroline-3-hydroxy-5-carboxylate + NADPH + H+ (R03293, EC 1.5.1.2). Catalysed by pyrroline-5-carboxylate reductase: proC.
  alpha-D-Ribose 1-phosphate <=> D-Ribose 5-phosphate (R01057, EC 5.4.2.2, 5.4.2.7). Catalysed by phosphoglucomutase: I6J10_00220; phosphopentomutase: deoB (I6J10_08080).
  UMP <=> Uracil. UMP + Diphosphate <=> Uracil + 5-Phospho-alpha-D-ribose 1-diphosphate (R00966, EC 2.4.2.9). Catalysed by uracil phosphoribosyltransferase: upp (I6J10_07910); pyrimidine operon attenuation protein / uracil phosphoribosyltransferase: pyrR (I6J10_03105).
  UMP <=> Uridine. UTP + Uridine <=> UDP + UMP (R00967). Catalysed by uridine kinase: udk.
  UMP <=> Uridine. GTP + Uridine <=> GDP + UMP (R00968, EC 2.7.1.48). Catalysed by uridine kinase: udk.
  UMP <=> Uridine. ITP + Uridine <=> IDP + UMP (R00970). Catalysed by uridine kinase: udk.
  UMP <=> Uridine. dGTP + Uridine <=> dGDP + UMP (R01880). Catalysed by uridine kinase: udk.
  UMP <=> Uridine. dTTP + Uridine <=> dTDP + UMP (R02097). Catalysed by uridine kinase: udk.
  UMP <=> Uridine. dCTP + Uridine <=> dCDP + UMP (R02327). Catalysed by uridine kinase: udk.
  UMP <=> Uridine. dUTP + Uridine <=> dUDP + UMP (R02332). Catalysed by uridine kinase: udk.
  Thiamin diphosphate <=> Thiamin monophosphate. Thiamin diphosphate + H2O <=> Thiamin monophosphate + Orthophosphate (R00615, EC 3.6.1.-). Catalysed by ribosome biogenesis GTPase / thiamine phosphate phosphatase: rsgA.
  Thiamin diphosphate <=> Thiamin triphosphate. Thiamin diphosphate + ADP <=> Thiamin triphosphate + AMP (R11319, EC 2.7.4.3). Catalysed by adenylate kinase: I6J10_08355.
  Inositol 1-phosphate <=> myo-Inositol. Inositol 1-phosphate + H2O <=> myo-Inositol + Orthophosphate (R01185, EC 3.1.3.25). Catalysed by myo-inositol-1(or 4)-monophosphatase: I6J10_02705.
  Links Menaquinol and Menaquinone. 2 Menaquinol + Oxygen + n H+ <=> 2 Menaquinone + 2 H2O + n H+ (R09492, EC 7.1.1.5). Catalysed by cytochrome aa3-600 menaquinol oxidase subunit II: qoxA (I6J10_02455); cytochrome aa3-600 menaquinol oxidase subunit I: qoxB (I6J10_02450); cytochrome aa3-600 menaquinol oxidase subunit III: qoxC (I6J10_02445); cytochrome aa3-600 menaquinol oxidase subunit IV: qoxD (I6J10_02440).
  2-Polyprenyl-6-methoxy-1,4-benzoquinone <=> 2-Polyprenyl-3-methyl-6-methoxy-1,4-benzoquinone. 2-Polyprenyl-6-methoxy-1,4-benzoquinone + S-Adenosyl-L-methionine <=> 2-Polyprenyl-3-methyl-6-methoxy-1,4-benzoquinone + S-Adenosyl-L-homocysteine (R08774). Catalysed by demethylmenaquinone methyltransferase / 2-methoxy-6-polyprenyl-1,4-benzoquinol methylase: I6J10_04790.
  Links Ubiquinol and Ubiquinone. 2 Ubiquinol + Oxygen + 4 H+ <=> 2 Ubiquinone + 2 H2O + 4 H+ (R11325, EC 7.1.1.7). Catalysed by cytochrome bd ubiquinol oxidase subunit I: I6J10_02595; cytochrome bd ubiquinol oxidase subunit II: I6J10_02600.
  L-Homocysteine <=> Hydrogen sulfide. L-Homocysteine + H2O <=> Hydrogen sulfide + Ammonia + 2-Oxobutanoate (R01283, EC 4.4.1.2). Catalysed by cystathionine gamma-lyase / homocysteine desulfhydrase: I6J10_00355.
  L-Homocysteine <=> L-Methionine. S-Methyl-L-methionine + L-Homocysteine <=> 2 L-Methionine (R11063, EC 2.1.1.10). Catalysed by homocysteine S-methyltransferase: mmuM (I6J10_09610).
  meso-2,6-Diaminoheptanedioate <=> UDP-N-acetylmuramoyl-L-alanyl-gamma-D-glutamyl-meso-2,6-diaminopimelate. ATP + UDP-N-acetylmuramoyl-L-alanyl-D-glutamate + meso-2,6-Diaminoheptanedioate <=> ADP + Orthophosphate + UDP-N-acetylmuramoyl-L-alanyl-gamma-D-glutamyl-meso-2,6-diaminopimelate (R02788, EC 6.3.2.13). Catalysed by UDP-N-acetylmuramoyl-L-alanyl-D-glutamate--2,6-diaminopimelate ligase: I6J10_10850.
  UDP-N-acetylmuramoyl-L-alanyl-gamma-D-glutamyl-meso-2,6-diaminopimelate <=> UDP-N-acetylmuramoyl-L-alanyl-D-glutamyl-6-carboxy-L-lysyl-D-alanyl-D-alanine. ATP + UDP-N-acetylmuramoyl-L-alanyl-gamma-D-glutamyl-meso-2,6-diaminopimelate + D-Alanyl-D-alanine <=> ADP + Orthophosphate + UDP-N-acetylmuramoyl-L-alanyl-D-glutamyl-6-carboxy-L-lysyl-D-alanyl-D-alanine (R04617, EC 6.3.2.10). Catalysed by UDP-N-acetylmuramoyl-tripeptide--D-alanyl-D-alanine ligase: I6J10_07775.
  UDP-N-acetylmuramoyl-L-alanyl-D-glutamyl-6-carboxy-L-lysyl-D-alanyl-D-alanine <=> Undecaprenyl-diphospho-N-acetylmuramoyl-L-alanyl-D-glutamyl-meso-2,6-diaminopimeloyl-D-alanyl-D-alanine. UDP-N-acetylmuramoyl-L-alanyl-D-glutamyl-6-carboxy-L-lysyl-D-alanyl-D-alanine + di-trans,poly-cis-Undecaprenyl phosphate <=> UMP + Undecaprenyl-diphospho-N-acetylmuramoyl-L-alanyl-D-glutamyl-meso-2,6-diaminopimeloyl-D-alanyl-D-alanine (R05630, EC 2.7.8.13). Catalysed by phospho-N-acetylmuramoyl-pentapeptide-transferase: I6J10_03035.
  Undecaprenyl-diphospho-N-acetylmuramoyl-L-alanyl-D-glutamyl-meso-2,6-diaminopimeloyl-D-alanyl-D-alanine <=> Undecaprenyl-diphospho-N-acetylmuramoyl-(N-acetylglucosamine)-L-alanyl-D-glutamyl-meso-2,6-diaminopimeloyl-D-alanyl-D-alanine. Undecaprenyl-diphospho-N-acetylmuramoyl-L-alanyl-D-glutamyl-meso-2,6-diaminopimeloyl-D-alanyl-D-alanine + UDP-N-acetyl-alpha-D-glucosamine <=> Undecaprenyl-diphospho-N-acetylmuramoyl-(N-acetylglucosamine)-L-alanyl-D-glutamyl-meso-2,6-diaminopimeloyl-D-alanyl-D-alanine + UDP (R05032, EC 2.4.1.227). Catalysed by UDP-N-acetylglucosamine--N-acetylmuramyl-(pentapeptide) pyrophosphoryl-undecaprenol N-acetylglucosamine transferase: I6J10_04530.
  Sucrose <=> D-Glucose + D-Fructose. Sucrose + H2O <=> D-Fructose + D-Glucose (R00801, EC 3.2.1.26). Catalysed by beta-fructofuranosidase: I6J10_07565, I6J10_10170.
  alpha,alpha'-Trehalose 6-phosphate <=> D-Glucose. H2O + alpha,alpha'-Trehalose 6-phosphate <=> D-Glucose + D-Glucose 6-phosphate (R00837, EC 3.2.1.122, 3.2.1.93). Catalysed by trehalose-6-phosphate hydrolase: treC (I6J10_11450); maltose-6'-phosphate glucosidase: I6J10_00025.
  D-Glucuronolactone <=> D-Glucarate. D-Glucuronolactone + NAD+ + 2 H2O <=> D-Glucarate + NADH + H+ (R02957, EC 1.2.1.3). Catalysed by aldehyde dehydrogenase (NAD+): I6J10_07965.
  O-Succinyl-L-homoserine <=> 2-Oxobutanoate. O-Succinyl-L-homoserine + H2O <=> 2-Oxobutanoate + Succinate + Ammonia (R00999, EC 2.5.1.48). Catalysed by cystathionine gamma-synthase: I6J10_11145.
  O-Succinyl-L-homoserine <=> L-Homocysteine. O-Succinyl-L-homoserine + Hydrogen sulfide <=> L-Homocysteine + Succinate (R01288, EC 2.5.1.48). Catalysed by cystathionine gamma-synthase: I6J10_11145.
  Indole-3-acetaldehyde <=> Indole-3-acetate. Indole-3-acetaldehyde + NAD+ + H2O <=> Indole-3-acetate + NADH + H+ (R02678, EC 1.2.1.3). Catalysed by aldehyde dehydrogenase (NAD+): I6J10_07965.
  L-Formylkynurenine <=> Formylanthranilate. L-Formylkynurenine + H2O <=> Formylanthranilate + L-Alanine (R03936, EC 3.7.1.3). Catalysed by kynureninase: kynU.
  Formylanthranilate <=> Anthranilate. Formylanthranilate + H2O <=> Formate + Anthranilate (R00988, EC 3.5.1.9). Catalysed by arylformamidase: I6J10_09845.
  Anthranilate <=> L-Kynurenine. L-Kynurenine + H2O <=> Anthranilate + L-Alanine (R00987, EC 3.7.1.3). Catalysed by kynureninase: kynU.
  3-Hydroxyanthranilate <=> Cinnavalininate. 2 3-Hydroxyanthranilate + 4 Oxygen <=> Cinnavalininate + 2 Superoxide + 2 Hydrogen peroxide + 2 H+ (R02670, EC 1.11.1.6). Catalysed by catalase: I6J10_08875, I6J10_12600.
  Nicotinate D-ribonucleotide <=> Nicotinate. Nicotinate D-ribonucleotide + Diphosphate + ADP + Orthophosphate <=> Nicotinate + 5-Phospho-alpha-D-ribose 1-diphosphate + ATP + H2O + H+ (R01724, EC 6.3.4.21). Catalysed by nicotinate phosphoribosyltransferase: I6J10_07270.
  Nicotinate D-ribonucleoside <=> Nicotinate. Nicotinate D-ribonucleoside + Orthophosphate <=> Nicotinate + alpha-D-Ribose 1-phosphate + H+ (R02295, EC 2.4.2.1). Catalysed by purine-nucleoside phosphorylase: deoD.
  NAD+ <=> NADP+. ATP + NAD+ <=> ADP + NADP+ (R00104, EC 2.7.1.23). Catalysed by NAD+ kinase: I6J10_02075, I6J10_06075.
  NAD+ <=> Nicotinamide. NAD+ + Histone N6-acetyl-L-lysine + H2O <=> Nicotinamide + Histone-L-lysine + O-Acetyl-ADP-ribose + H+ (R10633, EC 2.3.1.286). Catalysed by NAD-dependent protein deacetylase/lipoamidase: I6J10_10780.
  NAD+ <=> Nicotinamide. NAD+ + Protein N6-acetyl-L-lysine + H2O <=> Nicotinamide + Protein lysine + O-Acetyl-ADP-ribose + H+ (R10634, EC 2.3.1.286). Catalysed by NAD-dependent protein deacetylase/lipoamidase: I6J10_10780.
  dGDP <=> dGTP. dGTP + Pyruvate <=> dGDP + Phosphoenolpyruvate (R01858, EC 2.7.1.40). Catalysed by pyruvate kinase: pyk.
  dGDP <=> dGMP. ATP + dGMP <=> ADP + dGDP (R02090, EC 2.7.4.8). Catalysed by guanylate kinase: gmk.
  dCDP <=> dCMP. ATP + dCMP <=> ADP + dCDP (R01665, EC 2.7.4.25). Catalysed by CMP/dCMP kinase: I6J10_04830.
  4-Methyl-2-oxopentanoate <=> L-Leucine. L-Leucine + H2O + NAD+ <=> 4-Methyl-2-oxopentanoate + Ammonia + NADH + H+ (R01088, EC 1.4.1.9). Catalysed by leucine dehydrogenase: I6J10_05020.
  Links Enzyme N6-(lipoyl)lysine + 4-Methyl-2-oxopentanoate and [Dihydrolipoyllysine-residue (2-methylpropanoyl)transferase] S-(3-methylbutanoyl)dihydrolipoyllysine. 4-Methyl-2-oxopentanoate + Enzyme N6-(lipoyl)lysine <=> [Dihydrolipoyllysine-residue (2-methylpropanoyl)transferase] S-(3-methylbutanoyl)dihydrolipoyllysine + CO2 (R01702, EC 1.2.4.4). Catalysed by 2-oxoisovalerate dehydrogenase E1 component subunit alpha: I6J10_05005; 2-oxoisovalerate dehydrogenase E1 component subunit beta: I6J10_05000.
  L-Alanine <=> Pyruvate. L-Alanine + NAD+ + H2O <=> Pyruvate + Ammonia + NADH + H+ (R00396, EC 1.4.1.1). Catalysed by alanine dehydrogenase: ald (I6J10_06040).
  L-Alanine <=> D-Alanine (R00401, EC 5.1.1.1). Catalysed by alanine racemase: I6J10_04440, alr (I6J10_07740).
  2,3-Dihydroxytoluene <=> 2-Hydroxy-6-keto-2,4-heptadienoate. 2,3-Dihydroxytoluene + Oxygen <=> 2-Hydroxy-6-keto-2,4-heptadienoate (R04089, EC 1.13.11.2). Catalysed by catechol 2,3-dioxygenase: I6J10_09185.
  Formate <=> CO2. Formate + NAD+ <=> H+ + CO2 + NADH (R00519, EC 1.17.1.9). Catalysed by formate dehydrogenase major subunit: fdhF (I6J10_08840).
  N(omega)-Hydroxyarginine <=> Nitric oxide. 2 N(omega)-Hydroxyarginine + Reduced flavodoxin + 2 Oxygen <=> 2 L-Citrulline + 2 Nitric oxide + Oxidized flavodoxin + 2 H2O (R11713, EC 1.14.14.47). Catalysed by nitric-oxide synthase, bacterial: I6J10_07325.
  D-Arginine <=> 5-Guanidino-2-oxopentanoate. D-Arginine + 2-Oxo acid <=> 5-Guanidino-2-oxopentanoate + D-Amino acid (R02924, EC 2.6.1.21). Catalysed by D-alanine transaminase: dat.
  L-Arginine <=> N(omega)-Hydroxyarginine. 2 L-Arginine + 2 Reduced flavodoxin + 2 Oxygen <=> 2 N(omega)-Hydroxyarginine + 2 Oxidized flavodoxin + 2 H2O (R11712, EC 1.14.14.47). Catalysed by nitric-oxide synthase, bacterial: I6J10_07325.
  L-Citrulline <=> L-Arginine. 2 L-Arginine + 3 Reduced flavodoxin + 4 Oxygen <=> 2 L-Citrulline + 2 Nitric oxide + 3 Oxidized flavodoxin + 4 H2O (R11711, EC 1.14.14.47). Catalysed by nitric-oxide synthase, bacterial: I6J10_07325.
  Indole <=> L-Tryptophan. L-Serine + Indole <=> L-Tryptophan + H2O (R00674, EC 4.2.1.20). Catalysed by tryptophan synthase alpha chain: I6J10_04345; tryptophan synthase beta chain: trpB.
  Pyridoxamine phosphate <=> Pyridoxamine. ATP + Pyridoxamine <=> ADP + Pyridoxamine phosphate (R02493, EC 2.7.1.35). Catalysed by pyridoxine kinase: thiD.
  D-Glucono-1,5-lactone <=> beta-D-Glucose. beta-D-Glucose + NAD+ <=> D-Glucono-1,5-lactone + NADH + H+ (R01520, EC 1.1.1.47). Catalysed by glucose 1-dehydrogenase: I6J10_08495.
  D-Glucono-1,5-lactone <=> beta-D-Glucose. beta-D-Glucose + NADP+ <=> D-Glucono-1,5-lactone + NADPH + H+ (R01521, EC 1.1.1.47). Catalysed by glucose 1-dehydrogenase: I6J10_08495.
  D-Gluconic acid <=> 6-Phospho-D-gluconate. ATP + D-Gluconic acid <=> ADP + 6-Phospho-D-gluconate (R01737, EC 2.7.1.12). Catalysed by gluconokinase: gntK (I6J10_07460).
  O-Phospho-L-serine <=> L-Cysteine. O-Phospho-L-serine + Hydrogen sulfide <=> L-Cysteine + Orthophosphate (R07274, EC 2.5.1.47). Catalysed by cysteine synthase: cysK.
  Thiamine <=> 5-(2-Hydroxyethyl)-4-methylthiazole + 4-Amino-5-hydroxymethyl-2-methylpyrimidine. Thiamine + H2O <=> 4-Amino-5-hydroxymethyl-2-methylpyrimidine + 5-(2-Hydroxyethyl)-4-methylthiazole + H+ (R02133, EC 3.5.99.2). Catalysed by thiaminase (transcriptional activator TenA): tenA (I6J10_09925).
  4-Amino-5-aminomethyl-2-methylpyrimidine <=> 4-Amino-5-hydroxymethyl-2-methylpyrimidine. 4-Amino-5-aminomethyl-2-methylpyrimidine + H2O <=> 4-Amino-5-hydroxymethyl-2-methylpyrimidine + Ammonia (R09993, EC 3.5.99.2). Catalysed by thiaminase (transcriptional activator TenA): tenA.
  Thymine <=> Thymidine. Thymidine + Orthophosphate <=> Thymine + 2-Deoxy-D-ribose 1-phosphate (R01570, EC 2.4.2.2). Catalysed by pyrimidine-nucleoside phosphorylase: I6J10_08085.
  Thymidine <=> dTMP. ATP + Thymidine <=> ADP + dTMP (R01567, EC 2.7.1.21). Catalysed by thymidine kinase: I6J10_07950.
  3-Hydroxypimeloyl-CoA <=> 3-Oxopimeloyl-CoA. 3-Hydroxypimeloyl-CoA + NAD+ <=> 3-Oxopimeloyl-CoA + NADH + H+ (R05305, EC 1.1.1.35). Catalysed by 3-hydroxyacyl-CoA dehydrogenase: I6J10_10335.
  3-Oxopimeloyl-CoA <=> Glutaryl-CoA. 3-Oxopimeloyl-CoA + CoA <=> Glutaryl-CoA + Acetyl-CoA (R05586, EC 2.3.1.16). Catalysed by acetyl-CoA acyltransferase: I6J10_10330.
  Biotin <=> Biotinyl-5'-AMP. ATP + Biotin <=> Diphosphate + Biotinyl-5'-AMP (R01074, EC 6.3.4.15). Catalysed by BirA family transcriptional regulator, biotin operon repressor / biotin---[acetyl-CoA-carboxylase] ligase: I6J10_04710.
  Biotinyl-5'-AMP <=> Holo-[carboxylase]. Biotinyl-5'-AMP + Apo-[carboxylase] <=> AMP + Holo-[carboxylase] (R05145, EC 6.3.4.15). Catalysed by BirA family transcriptional regulator, biotin operon repressor / biotin---[acetyl-CoA-carboxylase] ligase: I6J10_04710.
  HCO3- <=> CO2. HCO3- + H+ <=> CO2 + H2O (R10092, EC 4.2.1.1). Catalysed by carbonic anhydrase: I6J10_07110.
  Tetrahydrobiopterin <=> 7,8-Dihydrobiopterin. Tetrahydrobiopterin + NADP+ <=> 7,8-Dihydrobiopterin + NADPH + H+ (R11765, EC 1.5.1.3). Catalysed by dihydrofolate reductase: I6J10_04580.
  N-Acetylneuraminate <=> N-Acetyl-D-mannosamine. N-Acetylneuraminate <=> N-Acetyl-D-mannosamine + Pyruvate (R01811, EC 4.1.3.3). Catalysed by N-acetylneuraminate lyase: I6J10_08680.
  Reduced FMN <=> FMN. Reduced FMN + NADP+ <=> FMN + NADPH + H+ (R05706, EC 1.5.1.38). Catalysed by FMN reductase (NADPH): nfsA (I6J10_00700).
  2-Hydroxyhepta-2,4-dienedioate <=> 2,4-Dihydroxyhept-2-enedioate. 2-Hydroxyhepta-2,4-dienedioate + H2O <=> 2,4-Dihydroxyhept-2-enedioate (R06897, EC 4.2.1.-). Catalysed by 2-oxo-hept-3-ene-1,7-dioate hydratase: I6J10_12175.
  2-Oxohept-3-enedioate <=> 2,4-Dihydroxyhept-2-enedioate. 2-Oxohept-3-enedioate + H2O <=> 2,4-Dihydroxyhept-2-enedioate (R04132, EC 4.2.1.-). Catalysed by 2-oxo-hept-3-ene-1,7-dioate hydratase: I6J10_12175.
  Molybdoenzyme molybdenum cofactor <=> Guanylyl molybdenum cofactor. Molybdoenzyme molybdenum cofactor + GTP <=> Guanylyl molybdenum cofactor + Diphosphate (R11581, EC 2.7.7.77). Catalysed by molybdenum cofactor guanylyltransferase: mobA (I6J10_08555).
  5-Oxoproline <=> L-Glutamate. ATP + 5-Oxoproline + 2 H2O <=> ADP + Orthophosphate + L-Glutamate (R00251, EC 3.5.2.9). Catalysed by 5-oxoprolinase (ATP-hydrolysing) subunit A: pxpA (I6J10_05515).
  Propanoate <=> Propanoyl-CoA. ATP + Propanoate + CoA <=> AMP + Diphosphate + Propanoyl-CoA (R00925, EC 6.2.1.1). Catalysed by acetyl-CoA synthetase: acsA, I6J10_10325.
  Propanoate <=> Propanoyl-CoA. Acetyl-CoA + Propanoate <=> Acetate + Propanoyl-CoA (R00928, EC 2.8.3.1). Catalysed by propionate CoA-transferase: I6J10_10350.
  Propanoate <=> Propanoyl phosphate. ATP + Propanoate <=> ADP + Propanoyl phosphate (R01353, EC 2.7.2.1). Catalysed by acetate kinase: I6J10_06050.
  D-Tagatose 6-phosphate <=> D-Tagatose 1,6-bisphosphate. D-Tagatose 6-phosphate + ATP <=> D-Tagatose 1,6-bisphosphate + ADP (R03236, EC 2.7.1.11). Catalysed by 6-phosphofructokinase 1: pfkA.
  D-Tagatose 6-phosphate <=> D-Tagatose 1,6-bisphosphate. CTP + D-Tagatose 6-phosphate <=> CDP + D-Tagatose 1,6-bisphosphate (R03237, EC 2.7.1.11). Catalysed by 6-phosphofructokinase 1: pfkA.
  D-Tagatose 6-phosphate <=> D-Tagatose 1,6-bisphosphate. UTP + D-Tagatose 6-phosphate <=> UDP + D-Tagatose 1,6-bisphosphate (R03238, EC 2.7.1.11). Catalysed by 6-phosphofructokinase 1: pfkA.
  D-Tagatose 6-phosphate <=> D-Tagatose 1,6-bisphosphate. ITP + D-Tagatose 6-phosphate <=> IDP + D-Tagatose 1,6-bisphosphate (R03239, EC 2.7.1.11). Catalysed by 6-phosphofructokinase 1: pfkA.
  myo-Inositol 4-phosphate <=> myo-Inositol. myo-Inositol 4-phosphate + H2O <=> myo-Inositol + Orthophosphate (R01186, EC 3.1.3.25). Catalysed by myo-inositol-1(or 4)-monophosphatase: I6J10_02705.
